Cardiolipin Biosynthesis CL(i-12:0/i-20:0/22:0/22:0) (SMP0527312)

Organism: Mus musculus
Category: Metabolite Pathway / Metabolic

Summary
Cardiolipin (CL) is an important component of the inner mitochondrial membrane where it constitutes about 20% of the total lipid composition. It is essential for the optimal function of numerous enzymes that are involved in mitochondrial energy metabolism (Wikipedia). Cardiolipin biosynthesis occurs mainly in the mitochondria, but there also exists an alternative synthesis route for CDP-diacylglycerol that takes place in the endoplasmic reticulum. This second route may supplement this pathway. All membrane-localized enzymes are coloured dark green in the image. First, dihydroxyacetone phosphate (or glycerone phosphate) from glycolysis is used by the cytosolic enzyme glycerol-3-phosphate dehydrogenase [NAD(+)] to synthesize sn-glycerol 3-phosphate. Second, the mitochondrial outer membrane enzyme glycerol-3-phosphate acyltransferase esterifies an acyl-group to the sn-1 position of sn-glycerol 3-phosphate to form 1-acyl-sn-glycerol 3-phosphate (lysophosphatidic acid or LPA). Third, the enzyme 1-acyl-sn-glycerol-3-phosphate acyltransferase converts LPA into phosphatidic acid (PA or 1,2-diacyl-sn-glycerol 3-phosphate) by esterifying an acyl-group to the sn-2 position of the glycerol backbone. PA is then transferred to the inner mitochondrial membrane to continue cardiolipin synthesis. Fourth, magnesium-dependent phosphatidate cytidylyltransferase catalyzes the conversion of PA into CDP-diacylglycerol. Fifth, CDP-diacylglycerol--glycerol-3-phosphate 3-phosphatidyltransferase synthesizes phosphatidylglycerophosphate (PGP). Sixth, phosphatidylglycerophosphatase and protein-tyrosine phosphatase dephosphorylates PGP to form phosphatidylglycerol (PG). Last, cardiolipin synthase catalyzes the synthesis of cardiolipin by transferring a phosphatidyl group from a second CDP-diacylglycerol to PG. It requires a divalent metal cation cofactor.

Reactions among these elements
1. Dihydroxyacetone phosphate + NADH => Glycerol 3-phosphate + NAD; enzyme: Glycerol-3-phosphate dehydrogenase [NAD(+)], cytoplasmic (Gpd1)
2. Isododecanoyl-CoA + Glycerol 3-phosphate => Coenzyme A + LysoPA(i-12:0/0:0); enzyme: Glycerol-3-phosphate acyltransferase
3. LysoPA(i-12:0/0:0) + Isoeicosanoyl-CoA => PA(i-12:0/i-20:0) + Coenzyme A; enzyme: 1-Acyl-sn-glycerol-3-phosphate acyltransferase epsilon
4. Cytidine triphosphate + PA(i-12:0/i-20:0) => Pyrophosphate + CDP-DG(i-12:0/i-20:0); enzyme: Phosphatidate cytidylyltransferase 2
5. CDP-DG(i-12:0/i-20:0) + Glycerol 3-phosphate => PGP(i-12:0/i-20:0) + Cytidine monophosphate; enzyme: CDP-diacylglycerol--glycerol-3-phosphate 3-phosphatidyltransferase, mitochondrial

Proteins
Glycerol-3-phosphate dehydrogenase [NAD(+)], cytoplasmic (Gpd1, P13707); Glycerol-3-phosphate dehydrogenase [NAD(+)], cytoplasmic (Gpd1, Q5DTS5); 1-Acyl-sn-glycerol-3-phosphate acyltransferase epsilon (Agpat5, Q9D1E8); 1-acyl-sn-glycerol-3-phosphate acyltransferase epsilon (Agpat5, Q8CGN6); Phosphatidate cytidylyltransferase 2 (Cds2, Q99L43); Phosphatidate cytidylyltransferase 2 (Cds2, Q6NSU1); CDP-diacylglycerol--glycerol-3-phosphate 3-phosphatidyltransferase, mitochondrial (Pgs1, Q8BHF7); CDP-diacylglycerol--glycerol-3-phosphate 3-phosphatidyltransferase, mitochondrial (Pgs1, Q8R4R7); Phosphatidylglycerophosphatase and protein-tyrosine phosphatase 1 (Ptpmt1, Q66GT5); Phosphatidylglycerophosphatase and protein-tyrosine phosphatase 1 (Ptpmt1, Q9D622); Glycerol-3-phosphate acyltransferase; Cardiolipin synthase

Genes in the diagram
Gpam, Crls1

Metabolites
CDP-DG(22:0/22:0); CDP-DG(i-12:0/i-20:0); Coenzyme A; Cytidine monophosphate; Cytidine triphosphate; Dihydroxyacetone phosphate; Glycerol 3-phosphate; Hydrogen Ion; Isododecanoyl-CoA; Isoeicosanoyl-CoA; LysoPA(i-12:0/0:0); NAD; NADH; PA(i-12:0/i-20:0); PG(16:0/16:0); PGP(i-12:0/i-20:0); Phosphate; Pyrophosphate; Water

References
PMID 3027100, PMID 3755721, PMID 3015943, PMID 1721057, PMID 16682971, PMID 16141072